AGORA 1.03 Citrobacter youngae ATCC 29220: Reactions with no subsystem
Organism: Citrobacter youngae ATCC 29220
30 reactions and 77 genes.

1. ATP synthase (four protons for one ATP) (ATPS4)
   ADP [cytosol] + 4 H+ [extracellular space] + phosphate [cytosol] -> ATP [cytosol] + H2O [cytosol] + 3 H+ [cytosol]
   Genes: (500640.5.peg.143 and 500640.5.peg.17 and 500640.5.peg.18 and 500640.5.peg.19 and 500640.5.peg.20 and 500640.5.peg.22 and 500640.5.peg.23 and 500640.5.peg.24 and 500640.5.peg.25) or (500640.5.peg.17 and 500640.5.peg.18 and 500640.5.peg.19 and 500640.5.peg.20 and 500640.5.peg.21 and 500640.5.peg.22 and 500640.5.peg.23 and 500640.5.peg.24 and 500640.5.peg.25)

2. cytochrome oxidase bd (ubiquinol-8: 2 protons) (CYTBD)
   2 H+ [cytosol] + 0.5 O2 [cytosol] + Ubiquinol-8 [cytosol] -> H2O [cytosol] + 2 H+ [extracellular space] + Ubiquinone-8 [cytosol]
   Genes: (500640.5.peg.2645 and 500640.5.peg.2646) or (500640.5.peg.2960 and 500640.5.peg.2961 and 500640.5.peg.2962 and 500640.5.peg.2963) or 500640.5.peg.3218 or (500640.5.peg.3239 and 500640.5.peg.3240) or (500640.5.peg.3389 and 500640.5.peg.3390)

3. formate dehydrogenase (quinone-8: 2 protons) (FDH2), EC 1.2.2.1
   Formate [cytosol] + 3 H+ [cytosol] + Ubiquinone-8 [cytosol] -> CO2 [cytosol] + 2 H+ [extracellular space] + Ubiquinol-8 [cytosol]
   Genes: (500640.5.peg.1236 and 500640.5.peg.1601 and 500640.5.peg.1602 and 500640.5.peg.1603 and 500640.5.peg.4666 and 500640.5.peg.4667 and 500640.5.peg.4668) or (500640.5.peg.1601 and 500640.5.peg.1602 and 500640.5.peg.1603 and 500640.5.peg.4453 and 500640.5.peg.4666 and 500640.5.peg.4667 and 500640.5.peg.4668)

4. FMNH2-dependent monooxygenase (FDMO), EC 1.14.14.5
   Reduced FMN + Isethionic acid + O2 -> FMN + glycolaldehyde + H2O + H+ + Sulfite  (cytosol)
   Genes: 500640.5.peg.3437

5. FMNH2-dependent monooxygenase (methanesulfonate) (FDMO2), EC 1.14.14.34, 1.14.14.5, 1.14.14.
   Reduced FMN + methanesulfonate + O2 -> formaldehyde + FMN + H2O + H+ + Sulfite  (cytosol)
   Genes: 500640.5.peg.3437

6. FMNH2-dependent monooxygenase (ethanesulfonate) (FDMO3)
   ethanesulfonate + Reduced FMN + O2 -> acetaldehyde + FMN + H2O + H+ + Sulfite  (cytosol)
   Genes: 500640.5.peg.3437

7. FMNH2-dependent monooxygenase (butanesulfonate) (FDMO4), EC 1.14.14.5
   butanesulfonate + Reduced FMN + O2 -> Butanal + FMN + H2O + H+ + Sulfite  (cytosol)
   Genes: 500640.5.peg.3437

8. FMN-dependent monooxygenase (hexanesulfonate) (FDMO5)
   Reduced FMN + hexanesulfonate + O2 -> FMN + H2O + H+ + hexanal + Sulfite  (cytosol)
   Genes: 500640.5.peg.3437

9. FMNH2-dependent monooxygenase (sulfoacetate) (FDMO6)
   Reduced FMN + O2 + sulfoacetate -> FMN + glyoxylate + H2O + H+ + Sulfite  (cytosol)
   Genes: 500640.5.peg.3437

10. frdo (FRDO), EC 1.18.1.2
   Reduced ferredoxin + NADP+ -> Oxidized ferredoxin + H+ + NADPH  (cytosol)
   Genes: 500640.5.peg.4624

11. hydrogenase (ubiquinone-8: 2 protons) (HYD1)
   Hydrogen [cytosol] + 2 H+ [cytosol] + Ubiquinone-8 [cytosol] -> 2 H+ [extracellular space] + Ubiquinol-8 [cytosol]
   Genes: (500640.5.peg.2646 and 500640.5.peg.2650 and 500640.5.peg.2651 and 500640.5.peg.2652 and 500640.5.peg.3239 and 500640.5.peg.4080 and 500640.5.peg.4081 and 500640.5.peg.4082 and 500640.5.peg.4083 and 500640.5.peg.4084 and 500640.5.peg.4085) or (500640.5.peg.3662 and 500640.5.peg.3665)

12. NADH dehydrogenase (ubiquinone-8 ) (NADH5)
   H+ + NADH + Ubiquinone-8 -> NAD+ + Ubiquinol-8  (cytosol)
   Genes: 500640.5.peg.1191 or 500640.5.peg.289

13. NADH dehydrogenase (ubiquinone-8 & 3.5 protons) (NADH6), EC 1.6.5.3
   4.5 H+ [cytosol] + NADH [cytosol] + Ubiquinone-8 [cytosol] -> 3.5 H+ [extracellular space] + NAD+ [cytosol] + Ubiquinol-8 [cytosol]
   Genes: 500640.5.peg.2418 and 500640.5.peg.2419 and 500640.5.peg.2420 and 500640.5.peg.2421 and 500640.5.peg.2422 and 500640.5.peg.2423 and 500640.5.peg.2424 and 500640.5.peg.2425 and 500640.5.peg.2426 and 500640.5.peg.2427 and 500640.5.peg.2428 and 500640.5.peg.2429 and 500640.5.peg.2430

14. Cytochrome c nitrite reductase (NTRIR5)
   6 Ferricytochrome c + 2 H2O + Ammonium <-> 6 Ferrocytochrome C + 8 H+ + Nitrite  (cytosol)
   Genes: 500640.5.peg.4443

15. nitrite Reductase (NADH) (NTRIR2x), EC 1.7.1.15, 1.7.1.4
   5 H+ + 3 NADH + Nitrite -> 2 H2O + 3 NAD+ + Ammonium  (cytosol)
   Genes: 500640.5.peg.396 and 500640.5.peg.397

16. Nitrite reductase (NADP) (NTRIR2y), EC 1.7.1.4
   5 H+ + 3 NADPH + Nitrite -> 2 H2O + 3 NADP+ + Ammonium  (cytosol)
   Genes: 500640.5.peg.396 and 500640.5.peg.397

17. biomass525
   0.0078094 acyl carrier protein + 0.092476 Peptidoglycan polymer (n subunits) + 0.50006 L-alanine + 0.0078094 S-Adenosyl-L-methionine + 0.28827 L-argininium(1+) + 0.23468 L-asparagine + 0.23468 L-aspartate(1-) + 40.1701 ATP + 0.0078094 calcium(2+) + 0.0078094 Chloride + 0.0078094 CoA + 0.0078094 Co2+ + 0.12988 CTP + 0.0078094 Cu2+ + 0.08898 L-cysteine + 0.011747 dATP + 0.011747 dCTP + 0.011747 dGTP + DNA replication + 0.011747 dTTP + 0.0078094 FAD + 0.0078094 Fe2+ + 0.0078094 Fe3+ + 0.25601 L-glutamine + 0.25601 L-glutamate(1-) + 0.5958 Glycine + 0.2091 GTP + 34.7965 H2O + 0.092623 L-histidine + 0.28255 L-isoleucine + 0.0078094 potassium + 0.43866 L-leucine + 0.33355 L-lysinium(1+) + 0.14934 L-methionine + 0.0078094 magnesium + 0.0078094 Mn2+ + 0.0078094 NAD+ + 0.0078094 NADP+ + 0.18056 L-phenylalanine + 0.21543 L-proline + Protein biosynthesis + 0.0078094 Pyridoxal 5-phosphate + 0.0078094 Riboflavin + RNA transcription + 0.2097 L-serine + 0.0078094 sulfate + 0.24665 L-threonine + 0.055157 L-tryptophan + 0.13425 L-tyrosine + 0.092476 Undecaprenyl diphosphate + 0.14027 UTP + 0.4116 L-valine + 0.0078094 Zinc -> 0.092476 Peptidoglycan polymer (n-1 subunits) + 40 ADP + 0.0078094 apoprotein + Produced biomass + 40 H+ + 39.9922 phosphate + 0.6024 Diphosphate  (cytosol)

18. cytochrome oxidase bd (menaquinol-8: 2 protons) (CYTBD2)
   2 H+ [cytosol] + Menaquinol 8 [cytosol] + 0.5 O2 [cytosol] -> H2O [cytosol] + 2 H+ [extracellular space] + Menaquinone 8 [cytosol]
   Genes: (500640.5.peg.2645 and 500640.5.peg.2646) or (500640.5.peg.2960 and 500640.5.peg.2961 and 500640.5.peg.2962 and 500640.5.peg.2963) or 500640.5.peg.3218 or (500640.5.peg.3239 and 500640.5.peg.3240)

19. Hydrogenase (menaquinone8: 2 protons) (HYD2)
   Hydrogen [cytosol] + 2 H+ [cytosol] + Menaquinone 8 [cytosol] -> 2 H+ [extracellular space] + Menaquinol 8 [cytosol]
   Genes: (500640.5.peg.2651 and 500640.5.peg.2652) or (500640.5.peg.3662 and 500640.5.peg.3665)

20. Dimethyl sulfoxide reductase (Menaquinol 8) (DMSOR1)
   Dimethyl sulfoxide + Menaquinol 8 -> Dimethyl sulfide + H2O + Menaquinone 8  (cytosol)
   Genes: (500640.5.peg.1517 and 500640.5.peg.1518 and 500640.5.peg.1519) or (500640.5.peg.1731 and 500640.5.peg.1732 and 500640.5.peg.1733) or (500640.5.peg.3398 and 500640.5.peg.3399 and 500640.5.peg.3400)

21. NADH dehydrogenase (menaquinone-8 & 0 protons) (NADH10)
   H+ + Menaquinone 8 + NADH -> Menaquinol 8 + NAD+  (cytosol)
   Genes: 500640.5.peg.1191 or 500640.5.peg.289

22. Selenate reductase (Menaquinol) (SELRmq)
   Menaquinol 8 [cytosol] + selenate [extracellular space] -> H2O [extracellular space] + Menaquinone 8 [cytosol] + selenite [extracellular space]
   Genes: CIT292_07214 and CIT292_07215 and CIT292_07216 and CIT292_07217

23. Trimethylamine N-oxide reductase menaquinol 8 (extracellular) (TMAOR1e)
   H+ [extracellular space] + Menaquinol 8 [cytosol] + Trimethylamine N-oxide [extracellular space] <-> H2O [extracellular space] + Menaquinone 8 [cytosol] + trimethylamine [extracellular space]
   Genes: (500640.5.peg.2318 and 500640.5.peg.2319) or (500640.5.peg.3501 and 500640.5.peg.3502)

24. Trimethylamine N-oxide reductase demethylmenaquinol 8 (extracellular) (TMAOR2e)
   2-Demethylmenaquinol 8 [cytosol] + H+ [extracellular space] + Trimethylamine N-oxide [extracellular space] <-> 2-Demethylmenaquinone 8 [cytosol] + H2O [extracellular space] + trimethylamine [extracellular space]
   Genes: (500640.5.peg.2318 and 500640.5.peg.2319) or (500640.5.peg.3501 and 500640.5.peg.3502)

25. Hydrogenase (Demethylmenaquinone-8: 2 protons) (HYD3), EC 1.18.99.1
   2-Demethylmenaquinone 8 + Hydrogen -> 2-Demethylmenaquinol 8  (cytosol)
   Genes: (500640.5.peg.2651 and 500640.5.peg.2652) or (500640.5.peg.3662 and 500640.5.peg.3665)

26. Dimethyl sulfoxide reductase (Demethylmenaquinol 8) (DMSOR2)
   2-Demethylmenaquinol 8 + Dimethyl sulfoxide -> 2-Demethylmenaquinone 8 + Dimethyl sulfide + H2O  (cytosol)
   Genes: (500640.5.peg.1517 and 500640.5.peg.1518 and 500640.5.peg.1519) or (500640.5.peg.1731 and 500640.5.peg.1732 and 500640.5.peg.1733) or (500640.5.peg.3398 and 500640.5.peg.3399 and 500640.5.peg.3400)

27. NADH dehydrogenase (demethylmenaquinone-8 & 0 protons) (NADH9)
   2-Demethylmenaquinone 8 + H+ + NADH -> 2-Demethylmenaquinol 8 + NAD+  (cytosol)
   Genes: 500640.5.peg.1191 or 500640.5.peg.289

28. Selenate reductase (2-demethylmenaquinone) (SELRdmq)
   2-Demethylmenaquinol 8 [cytosol] + selenate [extracellular space] -> 2-Demethylmenaquinone 8 [cytosol] + H2O [extracellular space] + selenite [extracellular space]
   Genes: CIT292_07214 and CIT292_07215 and CIT292_07216 and CIT292_07217

29. Trimethylamine N-oxide reductase (demethylmenaquinol 8) (TMAOR2)
   2-Demethylmenaquinol 8 + H+ + Trimethylamine N-oxide -> 2-Demethylmenaquinone 8 + H2O + trimethylamine  (cytosol)
   Genes: (500640.5.peg.1517 and 500640.5.peg.1518 and 500640.5.peg.1519) or (500640.5.peg.1731 and 500640.5.peg.1732 and 500640.5.peg.1733) or (500640.5.peg.3398 and 500640.5.peg.3399 and 500640.5.peg.3400)

30. Trimethylamine N-oxide reductase (menaquinol 8) (TMAOR1)
   H+ + Menaquinol 8 + Trimethylamine N-oxide -> H2O + Menaquinone 8 + trimethylamine  (cytosol)
   Genes: (500640.5.peg.1517 and 500640.5.peg.1518 and 500640.5.peg.1519) or (500640.5.peg.1731 and 500640.5.peg.1732 and 500640.5.peg.1733) or (500640.5.peg.3398 and 500640.5.peg.3399 and 500640.5.peg.3400)